One subsystem of The Consensus Genome-Scale Metabolic Model of Yeast (hongzhonglu/digital_cell_course), a genome-scale metabolic model of Saccharomyces cerevisiae S288C: 30 reactions and 5 genes.

- (1->3)-beta-D-glucan [cell envelope] <-> (1->3)-beta-D-glucan [cytoplasm]. (1->3)-beta-D-glucan transport, no gene assigned.
- choline [cell envelope] <-> choline [cytoplasm]. choline transport, encoded by HNM1 [YGL077C] or PNS1 [YOR161C]. MetaNetX MNXR96693.
- ATP [cytoplasm] <-> ATP [cell envelope]. ATP transport, cytoplasm-cell envelope, no gene assigned. MetaNetX MNXR96140.
- ADP [cytoplasm] <-> ADP [cell envelope]. ADP transport, cytoplasm-cell envelope, no gene assigned. MetaNetX MNXR95484.
- H+ [cytoplasm] <-> H+ [cell envelope]. H+ transport, cytoplasm-cell envelope, no gene assigned. MetaNetX MNXR100765.
- phosphate [cytoplasm] <-> phosphate [cell envelope]. phosphate transport, cytoplasm-cell envelope, encoded by PHO87 [YCR037C] or PHO90 [YJL198W] or PHO84 [YML123C]. MetaNetX MNXR102871.
- palmitate [cell envelope] <-> palmitate [cytoplasm]. palmitate transport, cell envelope-cytoplasm, no gene assigned. MetaNetX MNXR99101.
- palmitoleate [cell envelope] <-> palmitoleate [cytoplasm]. palmitoleate transport, cell envelope-cytoplasm, no gene assigned.
- stearate [cell envelope] <-> stearate [cytoplasm]. stearate transport, cell envelope-cytoplasm, no gene assigned. MetaNetX MNXR99109.
- oleate [cell envelope] <-> oleate [cytoplasm]. oleate transport, cell envelope-cytoplasm, no gene assigned. MetaNetX MNXR99110.
- icosanoyl-CoA [cell envelope] <-> icosanoyl-CoA [cytoplasm]. icosanoyl-CoA transport, cell envelope-cytoplasm, no gene assigned.
- docosanoyl-CoA [cell envelope] <-> docosanoyl-CoA [cytoplasm]. docosanoyl-CoA transport, cell envelope-cytoplasm, no gene assigned.
- tetracosanoyl-CoA [cell envelope] <-> tetracosanoyl-CoA [cytoplasm]. tetracosanoyl-CoA transport, cell envelope-cytoplasm, no gene assigned. MetaNetX MNXR137463.
- hexacosanoyl-CoA [cell envelope] <-> hexacosanoyl-CoA [cytoplasm]. hexacosanoyl-CoA transport, cell envelope-cytoplasm, no gene assigned. MetaNetX MNXR124347.
- 1-phosphatidyl-1D-myo-inositol 4,5-bisphosphate (1-16:0, 2-16:1) [cell envelope] <-> 1-phosphatidyl-1D-myo-inositol 4,5-bisphosphate (1-16:0, 2-16:1) [cytoplasm]. 1-phosphatidyl-1D-myo-inositol 4,5-bisphosphate (1-16:0, 2-16:1) transport, cell envelope-cytoplasm, no gene assigned.
- 1-phosphatidyl-1D-myo-inositol 4,5-bisphosphate (1-16:1, 2-16:1) [cell envelope] <-> 1-phosphatidyl-1D-myo-inositol 4,5-bisphosphate (1-16:1, 2-16:1) [cytoplasm]. 1-phosphatidyl-1D-myo-inositol 4,5-bisphosphate (1-16:1, 2-16:1) transport, cell envelope-cytoplasm, no gene assigned.
- 1-phosphatidyl-1D-myo-inositol 4,5-bisphosphate (1-18:0, 2-16:1) [cell envelope] <-> 1-phosphatidyl-1D-myo-inositol 4,5-bisphosphate (1-18:0, 2-16:1) [cytoplasm]. 1-phosphatidyl-1D-myo-inositol 4,5-bisphosphate (1-18:0, 2-16:1) transport, cell envelope-cytoplasm, no gene assigned.
- 1-phosphatidyl-1D-myo-inositol 4,5-bisphosphate (1-18:1, 2-16:1) [cell envelope] <-> 1-phosphatidyl-1D-myo-inositol 4,5-bisphosphate (1-18:1, 2-16:1) [cytoplasm]. 1-phosphatidyl-1D-myo-inositol 4,5-bisphosphate (1-18:1, 2-16:1) transport, cell envelope-cytoplasm, no gene assigned.
- 1-phosphatidyl-1D-myo-inositol 4,5-bisphosphate (1-16:0, 2-18:1) [cell envelope] <-> 1-phosphatidyl-1D-myo-inositol 4,5-bisphosphate (1-16:0, 2-18:1) [cytoplasm]. 1-phosphatidyl-1D-myo-inositol 4,5-bisphosphate (1-16:0, 2-18:1) transport, cell envelope-cytoplasm, no gene assigned.
- 1-phosphatidyl-1D-myo-inositol 4,5-bisphosphate (1-16:1, 2-18:1) [cell envelope] <-> 1-phosphatidyl-1D-myo-inositol 4,5-bisphosphate (1-16:1, 2-18:1) [cytoplasm]. 1-phosphatidyl-1D-myo-inositol 4,5-bisphosphate (1-16:1, 2-18:1) transport, cell envelope-cytoplasm, no gene assigned.
- 1-phosphatidyl-1D-myo-inositol 4,5-bisphosphate (1-18:0, 2-18:1) [cell envelope] <-> 1-phosphatidyl-1D-myo-inositol 4,5-bisphosphate (1-18:0, 2-18:1) [cytoplasm]. 1-phosphatidyl-1D-myo-inositol 4,5-bisphosphate (1-18:0, 2-18:1) transport, cell envelope-cytoplasm, no gene assigned.
- 1-phosphatidyl-1D-myo-inositol 4,5-bisphosphate (1-18:1, 2-18:1) [cell envelope] <-> 1-phosphatidyl-1D-myo-inositol 4,5-bisphosphate (1-18:1, 2-18:1) [cytoplasm]. 1-phosphatidyl-1D-myo-inositol 4,5-bisphosphate (1-18:1, 2-18:1) transport, cell envelope-cytoplasm, no gene assigned.
- 1-phosphatidyl-1D-myo-inositol 4-phosphate (1-16:0, 2-16:1) [cell envelope] <-> 1-phosphatidyl-1D-myo-inositol 4-phosphate (1-16:0, 2-16:1) [cytoplasm]. 1-phosphatidyl-1D-myo-inositol 4-phosphate (1-16:0, 2-16:1) transport, cell envelope-cytoplasm, no gene assigned.
- 1-phosphatidyl-1D-myo-inositol 4-phosphate (1-16:1, 2-16:1) [cell envelope] <-> 1-phosphatidyl-1D-myo-inositol 4-phosphate (1-16:1, 2-16:1) [cytoplasm]. 1-phosphatidyl-1D-myo-inositol 4-phosphate (1-16:1, 2-16:1) transport, cell envelope-cytoplasm, no gene assigned.
- 1-phosphatidyl-1D-myo-inositol 4-phosphate (1-18:0, 2-16:1) [cell envelope] <-> 1-phosphatidyl-1D-myo-inositol 4-phosphate (1-18:0, 2-16:1) [cytoplasm]. 1-phosphatidyl-1D-myo-inositol 4-phosphate (1-18:0, 2-16:1) transport, cell envelope-cytoplasm, no gene assigned.
- 1-phosphatidyl-1D-myo-inositol 4-phosphate (1-18:1, 2-16:1) [cell envelope] <-> 1-phosphatidyl-1D-myo-inositol 4-phosphate (1-18:1, 2-16:1) [cytoplasm]. 1-phosphatidyl-1D-myo-inositol 4-phosphate (1-18:1, 2-16:1) transport, cell envelope-cytoplasm, no gene assigned.
- 1-phosphatidyl-1D-myo-inositol 4-phosphate (1-16:0, 2-18:1) [cell envelope] <-> 1-phosphatidyl-1D-myo-inositol 4-phosphate (1-16:0, 2-18:1) [cytoplasm]. 1-phosphatidyl-1D-myo-inositol 4-phosphate (1-16:0, 2-18:1) transport, cell envelope-cytoplasm, no gene assigned.
- 1-phosphatidyl-1D-myo-inositol 4-phosphate (1-16:1, 2-18:1) [cell envelope] <-> 1-phosphatidyl-1D-myo-inositol 4-phosphate (1-16:1, 2-18:1) [cytoplasm]. 1-phosphatidyl-1D-myo-inositol 4-phosphate (1-16:1, 2-18:1) transport, cell envelope-cytoplasm, no gene assigned.
- 1-phosphatidyl-1D-myo-inositol 4-phosphate (1-18:0, 2-18:1) [cell envelope] <-> 1-phosphatidyl-1D-myo-inositol 4-phosphate (1-18:0, 2-18:1) [cytoplasm]. 1-phosphatidyl-1D-myo-inositol 4-phosphate (1-18:0, 2-18:1) transport, cell envelope-cytoplasm, no gene assigned.
- 1-phosphatidyl-1D-myo-inositol 4-phosphate (1-18:1, 2-18:1) [cell envelope] <-> 1-phosphatidyl-1D-myo-inositol 4-phosphate (1-18:1, 2-18:1) [cytoplasm]. 1-phosphatidyl-1D-myo-inositol 4-phosphate (1-18:1, 2-18:1) transport, cell envelope-cytoplasm, no gene assigned.

Genes: HNM1, PNS1, PHO87, PHO90, PHO84

Subsystem: Transport [c, ce]